Path2Models BMID000000140733: Glycerolipid metabolism
Organism: Helicobacter pylori (strain ATCC 700392 / 26695)
5 reactions and 5 genes.
The model assigns no subsystems; reactions are grouped by the KEGG pathway of their KEGG reaction, so a group may be only a fragment of its pathway. Arrows are two-way because the pipeline did not curate directions.

reaction | equation | compartment | EC | gene rule | PMID
MNXR7806_i: acyl-CoA:1-acyl-sn-glycerol-3-phosphate 2-O-acyltransferase | a 1,2-diacylglycerol-3-phosphate + CoA <-> 1-acyl-sn-glycerol 3-phosphate + acyl-CoA | intracellular | 2.3.1.51 | HP1348 | -
MNXR6027_i: acyl-CoA:sn-glycerol-3-phosphate 1-O-acyltransferase | CoA + 1-acyl-sn-glycerol 3-phosphate <-> acyl-CoA + sn-glycerol 3-phosphate(2-) | intracellular | 2.3.1.15 | HP0201 or HP1509 | -
MNXR59776_i: Phosphatidylglycerol:membrane-derived-oligosaccharide-D-glucose glycerophosphotransferase | Diglucosyl-diacylglycerol + sn-glycerol 3-phosphate(2-) <-> Glycerophosphoglycoglycerolipid + 1,2-diacyl-sn-glycerol | intracellular | 2.7.8.20 | HP0578 | -
MNXR1417_i: ATP:1,2-diacylglycerol 3-phosphotransferase | H(+) + a 1,2-diacylglycerol-3-phosphate + ADP <-> ATP + 1,2-diacyl-sn-glycerol | intracellular | 2.7.1.107 | HP0700 | -
MNXR4097_i: 1,2-diacyl-sn-glycerol 3-phosphate phosphohydrolase | 1,2-diacyl-sn-glycerol + phosphate <-> a 1,2-diacylglycerol-3-phosphate + H2O | intracellular | 3.1.3.4, 3.1.3.81 | HP0700 | -